One carbon pool by folate - Aeromonas sp. 1805
KEGG pathway aerz00670
Organism: Aeromonas sp. 1805 (Prokaryotes > Bacteria > other Gammaproteobacteria > Aeromonas)
Derived from the reference map by orthology, which does not show that the pathway is active here.
Class: Metabolism > Metabolism of cofactors and vitamins

[C1-unit interconversion, prokaryotes (module M00140, complete in this genome)]
Step 1: Tetrahydrofolate <=> 5,10-Methylenetetrahydrofolate. 5,10-Methylenetetrahydrofolate + Glycine + H2O <=> Tetrahydrofolate + L-Serine (R00945, EC 2.1.2.1). Catalysed by glycine hydroxymethyltransferase: E5E96_02200.
Step 2: 5,10-Methylenetetrahydrofolate <=> 5,10-Methenyltetrahydrofolate. 5,10-Methylenetetrahydrofolate + NADP+ <=> 5,10-Methenyltetrahydrofolate + NADPH (R01220, EC 1.5.1.5). Catalysed by methylenetetrahydrofolate dehydrogenase (NADP+) / methenyltetrahydrofolate cyclohydrolase: E5E96_16965.
Step 3: 5,10-Methenyltetrahydrofolate <=> 10-Formyltetrahydrofolate. 5,10-Methenyltetrahydrofolate + H2O <=> 10-Formyltetrahydrofolate + H+ (R01655, EC 3.5.4.9). Catalysed by methylenetetrahydrofolate dehydrogenase (NADP+) / methenyltetrahydrofolate cyclohydrolase: E5E96_16965.
Step 4: 10-Formyltetrahydrofolate <=> Tetrahydrofolate. Tetrahydrofolate + Formate + ATP <=> ADP + Orthophosphate + 10-Formyltetrahydrofolate (R00943, EC 6.3.4.3). Catalysed by formate--tetrahydrofolate ligase: E5E96_15605.

[Methionine degradation (module M00035, partly present)]
Step 1: L-Methionine => S-Adenosyl-L-methionine. Orthophosphate + Diphosphate + S-Adenosyl-L-methionine <=> ATP + L-Methionine + H2O (R00177, EC 2.5.1.6). Catalysed by S-adenosylmethionine synthetase: E5E96_01120.
Step 2: S-Adenosyl-L-methionine => S-Adenosyl-L-homocysteine. Reaction R04858. No gene is listed for this step.
Step 3: S-Adenosyl-L-homocysteine => L-Homocysteine. S-Adenosyl-L-homocysteine + H2O <=> Adenosine + L-Homocysteine (R00192, EC 3.13.2.1). Catalysed by adenosylhomocysteinase: E5E96_15630.
Step 4: L-Serine + L-Homocysteine => L-Cystathionine. Reaction R01290. No gene is listed for this step.

[Further reactions]
  5-Methyltetrahydrofolate <=> Tetrahydrofolate. 5-Methyltetrahydrofolate + L-Homocysteine <=> Tetrahydrofolate + L-Methionine (R00946, EC 2.1.1.13). Catalysed by 5-methyltetrahydrofolate--homocysteine methyltransferase: metH (E5E96_09405).
  Tetrahydrofolate <=> 5,10-Methylenetetrahydrofolate. [Protein]-S8-aminomethyldihydrolipoyllysine + Tetrahydrofolate <=> Dihydrolipoylprotein + 5,10-Methylenetetrahydrofolate + Ammonia (R04125, EC 2.1.2.10). Catalysed by glycine cleavage system T protein (aminomethyltransferase): gcvT (E5E96_16220).
  5,10-Methylenetetrahydrofolate <=> Dihydrofolate. dUMP + 5,10-Methylenetetrahydrofolate <=> Dihydrofolate + dTMP (R02101, EC 2.1.1.45). Catalysed by thymidylate synthase: thyA (E5E96_10660).
  Dihydrofolate <=> Tetrahydrofolate. Tetrahydrofolate + NAD+ <=> Dihydrofolate + NADH + H+ (R00936, EC 1.5.1.3). Catalysed by dihydrofolate reductase: folA (E5E96_02395); dihydromonapterin reductase / dihydrofolate reductase: E5E96_06115.
  Dihydrofolate <=> Tetrahydrofolate. Tetrahydrofolate + NADP+ <=> Dihydrofolate + NADPH + H+ (R00939, EC 1.5.1.3). Catalysed by dihydrofolate reductase: folA; dihydromonapterin reductase / dihydrofolate reductase: E5E96_06115.
  5,10-Methylenetetrahydrofolate => 5-Methyltetrahydrofolate. 5-Methyltetrahydrofolate + NAD+ <=> 5,10-Methylenetetrahydrofolate + NADH + H+ (R07168, EC 1.5.1.54). Catalysed by methylenetetrahydrofolate reductase (NADH): metF (E5E96_05480).
  5,10-Methenyltetrahydrofolate => Folinic acid. Folinic acid <=> 5,10-Methenyltetrahydrofolate + H2O (R02300, EC 2.1.2.10). Catalysed by glycine cleavage system T protein (aminomethyltransferase): gcvT.
  Folinic acid => 5,10-Methenyltetrahydrofolate. ATP + Folinic acid + H+ <=> ADP + Orthophosphate + 5,10-Methenyltetrahydrofolate (R02301, EC 6.3.3.2). Catalysed by 5-formyltetrahydrofolate cyclo-ligase: E5E96_21905.
  5,10-Methenyltetrahydrofolate => Tetrahydrofolate. 5'-Phosphoribosylglycinamide + 5,10-Methenyltetrahydrofolate + H2O <=> 5'-Phosphoribosyl-N-formylglycinamide + Tetrahydrofolate (R04326, EC 2.1.2.2). Catalysed by phosphoribosylglycinamide formyltransferase 1: purN (E5E96_15380).
  10-Formyltetrahydrofolate => Tetrahydrofolate. 10-Formyltetrahydrofolate + H2O <=> Formate + Tetrahydrofolate (R00944, EC 3.5.1.10). Catalysed by formyltetrahydrofolate deformylase: purU (E5E96_14070).
  10-Formyltetrahydrofolate <=> Tetrahydrofolate. 10-Formyltetrahydrofolate + 5'-Phosphoribosylglycinamide <=> Tetrahydrofolate + 5'-Phosphoribosyl-N-formylglycinamide (R04325, EC 2.1.2.2). Catalysed by phosphoribosylglycinamide formyltransferase 1: purN.
  10-Formyltetrahydrofolate <=> Tetrahydrofolate. 10-Formyltetrahydrofolate + 1-(5'-Phosphoribosyl)-5-amino-4-imidazolecarboxamide <=> Tetrahydrofolate + 1-(5'-Phosphoribosyl)-5-formamido-4-imidazolecarboxamide (R04560, EC 2.1.2.3). Catalysed by phosphoribosylaminoimidazolecarboxamide formyltransferase / IMP cyclohydrolase: purH (E5E96_11555).
  Folate => Tetrahydrofolate. Tetrahydrofolate + 2 NAD+ <=> Folate + 2 NADH + 2 H+ (R00937, EC 1.5.1.3). Catalysed by dihydrofolate reductase: folA.
  Folate => Tetrahydrofolate. Tetrahydrofolate + 2 NADP+ <=> Folate + 2 NADPH + 2 H+ (R00940, EC 1.5.1.3). Catalysed by dihydrofolate reductase: folA.
  Folate <=> Dihydrofolate. Dihydrofolate + NAD+ <=> Folate + NADH + H+ (R02235, EC 1.5.1.3). Catalysed by dihydrofolate reductase: folA.
  Folate <=> Dihydrofolate. Dihydrofolate + NADP+ <=> Folate + NADPH + H+ (R02236, EC 1.5.1.3). Catalysed by dihydrofolate reductase: folA.

[Other genes on the map]
  gcvP (E5E96_16230): (GenBank) aminomethyl-transferring glycine dehydrogenase [K00281; EC 1.4.4.2]
  lpdA (E5E96_04815): (GenBank) dihydrolipoyl dehydrogenase [K00382; EC 1.8.1.4]
  gcvH (E5E96_16225): (GenBank) glycine cleavage system protein GcvH [K02437]

[Modules complete in this genome]
  Tetrahydrofolate biosynthesis, GTP => THF (M00126)
  C1-unit interconversion, prokaryotes (M00140)
  Glycine cleavage system (M00621)
